Cardiolipin Biosynthesis CL(a-13:0/i-21:0/i-12:0/i-15:0) (SMP0048272, PW049178)

Organism: Homo sapiens
Category: Disease

Description
Cardiolipin (CL) is an important component of the inner mitochondrial membrane where it constitutes about 20% of the total lipid composition. It is essential for the optimal function of numerous enzymes that are involved in mitochondrial energy metabolism. (Wikipedia) Cardiolipin biosynthesis occurs mainly in the mitochondria, but there also exists an alternative synthesis route for CDP-diacylglycerol that takes place in the endoplasmic reticulum. This second route may supplement this pathway. All membrane-localized enzymes are coloured dark green in the image. First, dihydroxyacetone phosphate (or glycerone phosphate) from glycolysis is used by the cytosolic enzyme glycerol-3-phosphate dehydrogenase [NAD(+)] to synthesize sn-glycerol 3-phosphate. Second, the mitochondrial outer membrane enzyme glycerol-3-phosphate acyltransferase esterifies an acyl-group to the sn-1 position of sn-glycerol 3-phosphate to form 1-acyl-sn-glycerol 3-phosphate (lysophosphatidic acid or LPA). Third, the enzyme 1-acyl-sn-glycerol-3-phosphate acyltransferase converts LPA into phosphatidic acid (PA or 1,2-diacyl-sn-glycerol 3-phosphate) by esterifying an acyl-group to the sn-2 position of the glycerol backbone. PA is then transferred to the inner mitochondrial membrane to continue cardiolipin synthesis. Fourth, magnesium-dependent phosphatidate cytidylyltransferase catalyzes the conversion of PA into CDP-diacylglycerol. Fifth, CDP-diacylglycerol--glycerol-3-phosphate 3-phosphatidyltransferase synthesizes phosphatidylglycerophosphate (PGP). Sixth, phosphatidylglycerophosphatase and protein-tyrosine phosphatase dephosphorylates PGP to form phosphatidylglycerol (PG). Last, cardiolipin synthase catalyzes the synthesis of cardiolipin by transferring a phosphatidyl group from a second CDP-diacylglycerol to PG. It requires a divalent metal cation cofactor. Newly synthesized cardiolipins undergo remodeling, a process carried out by the enzyme tafazzin. A mutated tafazzin gene disrupts this post-synthetic remodeling and causes Barth syndrome (BTHS), an X-linked human disease (PMID: 16973164). BTHS patients seem to lack acyl specificity and consequently, many potential cardiolipin species can exist (PMID: 16226238).

Proteins
Phosphatidate cytidylyltransferase 2 (CDS2, O95674); Cardiolipin synthase (CRLS1, Q9UJA2); CDP-diacylglycerol--glycerol-3-phosphate 3-phosphatidyltransferase, mitochondrial (PGS1, Q32NB8); Glycerol-3-phosphate acyltransferase 1, mitochondrial (GPAM, Q9HCL2); Glycerol-3-phosphate dehydrogenase [NAD(+)], cytoplasmic (GPD1, P21695); Phosphatidylglycerophosphatase and protein-tyrosine phosphatase 1 (PTPMT1, Q8WUK0); 1-acyl-sn-glycerol-3-phosphate acyltransferase epsilon (AGPAT5, Q9NUQ2)

Metabolites
Anteisotridecanoyl-CoA; CDP-DG(a-13:0/i-21:0); CDP-DG(i-12:0/i-15:0); CL(a-13:0/i-21:0/i-12:0/i-15:0); Coenzyme A; Cytidine monophosphate; Cytidine triphosphate; Dihydroxyacetone phosphate; Glycerol 3-phosphate; Hydrogen Ion; Isoheneicosanoyl-CoA; LPA(a-13:0/0:0); NAD; NADH; PA(a-13:0/i-21:0); PG(a-13:0/i-21:0); PGP(a-13:0/i-21:0); Phosphate; Pyrophosphate; Water

Reactions and transport
1. NADH + Dihydroxyacetone phosphate + Hydrogen Ion => NAD + Glycerol 3-phosphate; enzyme: Glycerol-3-phosphate dehydrogenase [NAD(+)], cytoplasmic (GPD1)
2. Anteisotridecanoyl-CoA + Glycerol 3-phosphate => Coenzyme A + LPA(a-13:0/0:0); enzyme: Glycerol-3-phosphate acyltransferase 1, mitochondrial (GPAM)
3. Isoheneicosanoyl-CoA + LPA(a-13:0/0:0) => Coenzyme A + PA(a-13:0/i-21:0); enzyme: 1-acyl-sn-glycerol-3-phosphate acyltransferase epsilon (AGPAT5)
4. Cytidine triphosphate + PA(a-13:0/i-21:0) => CDP-DG(a-13:0/i-21:0) + Pyrophosphate; enzyme: Phosphatidate cytidylyltransferase 2 (CDS2); EC 2.7.7.41
5. CDP-DG(a-13:0/i-21:0) + Glycerol 3-phosphate => Cytidine monophosphate + PGP(a-13:0/i-21:0); enzyme: CDP-diacylglycerol--glycerol-3-phosphate 3-phosphatidyltransferase, mitochondrial (PGS1); EC 2.7.8.5
6. PGP(a-13:0/i-21:0) + Water => PG(a-13:0/i-21:0) + Phosphate; enzyme: Phosphatidylglycerophosphatase and protein-tyrosine phosphatase 1 (PTPMT1)
7. PG(a-13:0/i-21:0) + CDP-DG(i-12:0/i-15:0) => Cytidine monophosphate + CL(a-13:0/i-21:0/i-12:0/i-15:0); enzyme: Cardiolipin synthase (CRLS1)

Linked pathways
Glycolysis via Dihydroxyacetone phosphate

References
PMID 16678169, PMID 21173190, PMID 22409430, PMID 18238778, PMID 16460752, PMID 24549054, PMID 7772607, PMID 14702039, PMID 17974005